Transport, ABC system in an organism or community that the file does not name
Subsystem of 868_or_mb1_mdr_rdr_dp_mb2_lib_bz_fix (JorgeAEP/JorgeEspejel_MasterThesis), a genome-scale metabolic model of an organism or community that the file does not name. It holds 29 reactions and 39 genes.
The model file names no subsystems; reactions are grouped by the subsystem or pathway that their identifiers have in BiGG, VMH, KEGG or MetaCyc, so a group may be only a fragment of its pathway.

reaction | equation | compartment | EC | gene rule | PMID
4ABUTabcpp: GABA transport via ABC system  periplasm | 4-Aminobutanoate [periplasm] + ATP [cytosol] + H2O [cytosol] -> 4-Aminobutanoate [cytosol] + ADP [cytosol] + H+ [cytosol] + Phosphate [cytosol] | several | - | NCJNGA_00836 and NCJNGA_04033 | -
ALAGLUabcpp: L Alaninylglutamate  LalaLglu  transport via ABC system  periplasm | L-alanine-L-glutamate [periplasm] + ATP [cytosol] + H2O [cytosol] -> L-alanine-L-glutamate [cytosol] + ADP [cytosol] + H+ [cytosol] + Phosphate [cytosol] | several | - | (NCJNGA_01165 and NCJNGA_01212 and NCJNGA_01213 and NCJNGA_01704 and NCJNGA_01705) or (NCJNGA_01212 and NCJNGA_01213 and NCJNGA_01704 and NCJNGA_01705 and NCJNGA_01926) or (NCJNGA_01212 and NCJNGA_01213 and NCJNGA_01704 and NCJNGA_01705 and NCJNGA_03230) | -
ALAHISabcpp: L Alaninylhistidine  Ala His  transport via ABC system  periplasm | L alaninylhistidine [periplasm] + ATP [cytosol] + H2O [cytosol] -> ADP [cytosol] + L alaninylhistidine [cytosol] + H+ [cytosol] + Phosphate [cytosol] | several | - | (NCJNGA_01165 and NCJNGA_01212 and NCJNGA_01213 and NCJNGA_01704 and NCJNGA_01705) or (NCJNGA_01212 and NCJNGA_01213 and NCJNGA_01704 and NCJNGA_01705 and NCJNGA_01926) or (NCJNGA_01212 and NCJNGA_01213 and NCJNGA_01704 and NCJNGA_01705 and NCJNGA_03230) | -
ALALEUabcpp: L Alaninylleucine  Ala Leu  transport via ABC system  periplasm | L alaninylleucine [periplasm] + ATP [cytosol] + H2O [cytosol] -> ADP [cytosol] + L alaninylleucine [cytosol] + H+ [cytosol] + Phosphate [cytosol] | several | - | (NCJNGA_01165 and NCJNGA_01212 and NCJNGA_01213 and NCJNGA_01704 and NCJNGA_01705) or (NCJNGA_01212 and NCJNGA_01213 and NCJNGA_01704 and NCJNGA_01705 and NCJNGA_01926) or (NCJNGA_01212 and NCJNGA_01213 and NCJNGA_01704 and NCJNGA_01705 and NCJNGA_03230) | -
ALATHRabcpp: L Alaninylthreonine  Ala thr  transport via ABC system  periplasm | L alaninylthreonine [periplasm] + ATP [cytosol] + H2O [cytosol] -> ADP [cytosol] + L alaninylthreonine [cytosol] + H+ [cytosol] + Phosphate [cytosol] | several | - | (NCJNGA_01165 and NCJNGA_01212 and NCJNGA_01213 and NCJNGA_01704 and NCJNGA_01705) or (NCJNGA_01212 and NCJNGA_01213 and NCJNGA_01704 and NCJNGA_01705 and NCJNGA_01926) or (NCJNGA_01212 and NCJNGA_01213 and NCJNGA_01704 and NCJNGA_01705 and NCJNGA_03230) | -
ALATRPabcpp: L Alaninyltryptophan  Ala Trp  transport via ABC system  periplasm | L alaninyltryptophan [periplasm] + ATP [cytosol] + H2O [cytosol] -> ADP [cytosol] + L alaninyltryptophan [cytosol] + H+ [cytosol] + Phosphate [cytosol] | several | - | (NCJNGA_01165 and NCJNGA_01212 and NCJNGA_01213 and NCJNGA_01704 and NCJNGA_01705) or (NCJNGA_01212 and NCJNGA_01213 and NCJNGA_01704 and NCJNGA_01705 and NCJNGA_01926) or (NCJNGA_01212 and NCJNGA_01213 and NCJNGA_01704 and NCJNGA_01705 and NCJNGA_03230) | -
BALAALAabcpp: Beta alanyl L alanine transport via ABC system  periplasm | ATP [cytosol] + Beta alanylL alanine [periplasm] + H2O [cytosol] -> ADP [cytosol] + Beta alanylL alanine [cytosol] + H+ [cytosol] + Phosphate [cytosol] | several | - | (NCJNGA_01165 and NCJNGA_01212 and NCJNGA_01213 and NCJNGA_01704 and NCJNGA_01705) or (NCJNGA_01212 and NCJNGA_01213 and NCJNGA_01704 and NCJNGA_01705 and NCJNGA_01926) or (NCJNGA_01212 and NCJNGA_01213 and NCJNGA_01704 and NCJNGA_01705 and NCJNGA_03230) | -
BALABALAabcpp: Beta alanyl beta alanine transport via ABC system  periplasm | ATP [cytosol] + Beta alanyl beta alanine [periplasm] + H2O [cytosol] -> ADP [cytosol] + Beta alanyl beta alanine [cytosol] + H+ [cytosol] + Phosphate [cytosol] | several | - | (NCJNGA_01165 and NCJNGA_01212 and NCJNGA_01213 and NCJNGA_01704 and NCJNGA_01705) or (NCJNGA_01212 and NCJNGA_01213 and NCJNGA_01704 and NCJNGA_01705 and NCJNGA_01926) or (NCJNGA_01212 and NCJNGA_01213 and NCJNGA_01704 and NCJNGA_01705 and NCJNGA_03230) | -
BALAGLYabcpp: Beta alanyl L glycine transport via ABC system  periplasm | ATP [cytosol] + Beta alanylL glycine [periplasm] + H2O [cytosol] -> ADP [cytosol] + Beta alanylL glycine [cytosol] + H+ [cytosol] + Phosphate [cytosol] | several | - | (NCJNGA_01165 and NCJNGA_01212 and NCJNGA_01213 and NCJNGA_01704 and NCJNGA_01705) or (NCJNGA_01212 and NCJNGA_01213 and NCJNGA_01704 and NCJNGA_01705 and NCJNGA_01926) or (NCJNGA_01212 and NCJNGA_01213 and NCJNGA_01704 and NCJNGA_01705 and NCJNGA_03230) | -
BALALEUabcpp: Beta alanyl L leucine transport via ABC system  periplasm | ATP [cytosol] + Beta alanylL leucine [periplasm] + H2O [cytosol] -> ADP [cytosol] + Beta alanylL leucine [cytosol] + H+ [cytosol] + Phosphate [cytosol] | several | - | (NCJNGA_01165 and NCJNGA_01212 and NCJNGA_01213 and NCJNGA_01704 and NCJNGA_01705) or (NCJNGA_01212 and NCJNGA_01213 and NCJNGA_01704 and NCJNGA_01705 and NCJNGA_01926) or (NCJNGA_01212 and NCJNGA_01213 and NCJNGA_01704 and NCJNGA_01705 and NCJNGA_03230) | -
BLAMDabcpp: Beta alanyl L alanine transport via ABC system  periplasm | ATP [cytosol] + Beta Alaninamide [periplasm] + H2O [cytosol] -> ADP [cytosol] + Beta Alaninamide [cytosol] + H+ [cytosol] + Phosphate [cytosol] | several | - | (NCJNGA_01165 and NCJNGA_01212 and NCJNGA_01213 and NCJNGA_01704 and NCJNGA_01705) or (NCJNGA_01212 and NCJNGA_01213 and NCJNGA_01704 and NCJNGA_01705 and NCJNGA_01926) or (NCJNGA_01212 and NCJNGA_01213 and NCJNGA_01704 and NCJNGA_01705 and NCJNGA_03230) | -
CARNabcpp: Carnosine transport via ABC system  periplasm | ATP [cytosol] + L-Carnosine [periplasm] + H2O [cytosol] -> ADP [cytosol] + L-Carnosine [cytosol] + H+ [cytosol] + Phosphate [cytosol] | several | - | (NCJNGA_01165 and NCJNGA_01212 and NCJNGA_01213 and NCJNGA_01704 and NCJNGA_01705) or (NCJNGA_01212 and NCJNGA_01213 and NCJNGA_01704 and NCJNGA_01705 and NCJNGA_01926) or (NCJNGA_01212 and NCJNGA_01213 and NCJNGA_01704 and NCJNGA_01705 and NCJNGA_03230) | -
DLYSabcpp: D lysine transport via ABC system  periplasm | ATP [cytosol] + H2O [cytosol] + D-Lysine [periplasm] -> ADP [cytosol] + H+ [cytosol] + D-Lysine [cytosol] + Phosphate [cytosol] | several | - | NCJNGA_01359 or (NCJNGA_02910 and NCJNGA_02911) or (NCJNGA_01937 and NCJNGA_01939 and NCJNGA_01940 and NCJNGA_01941) | -
DMSO2abcpp: Dimethyl sulfone transport via ABC system  periplasm | ATP [cytosol] + Dimethyl sulfone [periplasm] + H2O [cytosol] -> ADP [cytosol] + Dimethyl sulfone [cytosol] + H+ [cytosol] + Phosphate [cytosol] | several | - | (NCJNGA_00519 and NCJNGA_00520 and NCJNGA_00523) or (NCJNGA_02797 and NCJNGA_02798 and NCJNGA_02799) | -
DVALabcpp: D valine transport via ABC system  periplasm | ATP [cytosol] + H2O [cytosol] + D Valine [periplasm] -> ADP [cytosol] + H+ [cytosol] + Phosphate [cytosol] + D Valine [cytosol] | several | - | NCJNGA_02951 and NCJNGA_03676 and NCJNGA_03678 and NCJNGA_03679 and NCJNGA_04719 | -
GLYGLNabcpp: L Glycinylglutamine  Gly Gln  transport via ABC system  periplasm | ATP [cytosol] + L glycinylglutamine [periplasm] + H2O [cytosol] -> ADP [cytosol] + L glycinylglutamine [cytosol] + H+ [cytosol] + Phosphate [cytosol] | several | - | (NCJNGA_01165 and NCJNGA_01212 and NCJNGA_01213 and NCJNGA_01704 and NCJNGA_01705) or (NCJNGA_01212 and NCJNGA_01213 and NCJNGA_01704 and NCJNGA_01705 and NCJNGA_01926) or (NCJNGA_01212 and NCJNGA_01213 and NCJNGA_01704 and NCJNGA_01705 and NCJNGA_03230) | -
GLYGLUabcpp: L Glycinylglutamate  Gly Glu  transport via ABC system  periplasm | ATP [cytosol] + L glycinylglutamate [periplasm] + H2O [cytosol] -> ADP [cytosol] + L glycinylglutamate [cytosol] + H+ [cytosol] + Phosphate [cytosol] | several | - | (NCJNGA_01165 and NCJNGA_01212 and NCJNGA_01213 and NCJNGA_01704 and NCJNGA_01705) or (NCJNGA_01212 and NCJNGA_01213 and NCJNGA_01704 and NCJNGA_01705 and NCJNGA_01926) or (NCJNGA_01212 and NCJNGA_01213 and NCJNGA_01704 and NCJNGA_01705 and NCJNGA_03230) | -
GLYGLYabcpp: L Glycinilglycine  Gly Gly  transport via ABC system  periplasm | ATP [cytosol] + Glycylglycine [periplasm] + H2O [cytosol] -> ADP [cytosol] + Glycylglycine [cytosol] + H+ [cytosol] + Phosphate [cytosol] | several | - | (NCJNGA_01165 and NCJNGA_01212 and NCJNGA_01213 and NCJNGA_01704 and NCJNGA_01705) or (NCJNGA_01212 and NCJNGA_01213 and NCJNGA_01704 and NCJNGA_01705 and NCJNGA_01926) or (NCJNGA_01212 and NCJNGA_01213 and NCJNGA_01704 and NCJNGA_01705 and NCJNGA_03230) | -
GLYMETabcpp: L Glycinylmethionine  Gly Met  transport via ABC system  periplasm | ATP [cytosol] + L Glycinylmethionine [periplasm] + H2O [cytosol] -> ADP [cytosol] + L Glycinylmethionine [cytosol] + H+ [cytosol] + Phosphate [cytosol] | several | - | (NCJNGA_01165 and NCJNGA_01212 and NCJNGA_01213 and NCJNGA_01704 and NCJNGA_01705) or (NCJNGA_01212 and NCJNGA_01213 and NCJNGA_01704 and NCJNGA_01705 and NCJNGA_01926) or (NCJNGA_01212 and NCJNGA_01213 and NCJNGA_01704 and NCJNGA_01705 and NCJNGA_03230) | -
GLYPHEabcpp: L Glycinilphenylalanin  Gly Phe  transport via ABC system  periplasm | ATP [cytosol] + Glycylphenylalanine [periplasm] + H2O [cytosol] -> ADP [cytosol] + Glycylphenylalanine [cytosol] + H+ [cytosol] + Phosphate [cytosol] | several | - | (NCJNGA_01165 and NCJNGA_01212 and NCJNGA_01213 and NCJNGA_01704 and NCJNGA_01705) or (NCJNGA_01212 and NCJNGA_01213 and NCJNGA_01704 and NCJNGA_01705 and NCJNGA_01926) or (NCJNGA_01212 and NCJNGA_01213 and NCJNGA_01704 and NCJNGA_01705 and NCJNGA_03230) | -
GLYSERabcpp: L Glycinylserine  Gly Ser  transport via ABC system  periplasm | ATP [cytosol] + L glycinylserine [periplasm] + H2O [cytosol] -> ADP [cytosol] + L glycinylserine [cytosol] + H+ [cytosol] + Phosphate [cytosol] | several | - | (NCJNGA_01165 and NCJNGA_01212 and NCJNGA_01213 and NCJNGA_01704 and NCJNGA_01705) or (NCJNGA_01212 and NCJNGA_01213 and NCJNGA_01704 and NCJNGA_01705 and NCJNGA_01926) or (NCJNGA_01212 and NCJNGA_01213 and NCJNGA_01704 and NCJNGA_01705 and NCJNGA_03230) | -
HISGLYabcpp: L Histidinylglycine  His Gly  transport via ABC system  periplasm | ATP [cytosol] + H2O [cytosol] + L histidinylglycine [periplasm] -> ADP [cytosol] + H+ [cytosol] + L histidinylglycine [cytosol] + Phosphate [cytosol] | several | - | (NCJNGA_01165 and NCJNGA_01212 and NCJNGA_01213 and NCJNGA_01704 and NCJNGA_01705) or (NCJNGA_01212 and NCJNGA_01213 and NCJNGA_01704 and NCJNGA_01705 and NCJNGA_01926) or (NCJNGA_01212 and NCJNGA_01213 and NCJNGA_01704 and NCJNGA_01705 and NCJNGA_03230) | -
HISHISabcpp: L Histidinylhistidine  His His  transport via ABC system  periplasm | ATP [cytosol] + H2O [cytosol] + L histidinylhistidine [periplasm] -> ADP [cytosol] + H+ [cytosol] + L histidinylhistidine [cytosol] + Phosphate [cytosol] | several | - | (NCJNGA_01165 and NCJNGA_01212 and NCJNGA_01213 and NCJNGA_01704 and NCJNGA_01705) or (NCJNGA_01212 and NCJNGA_01213 and NCJNGA_01704 and NCJNGA_01705 and NCJNGA_01926) or (NCJNGA_01212 and NCJNGA_01213 and NCJNGA_01704 and NCJNGA_01705 and NCJNGA_03230) | -
LEULEUabcpp: L leucylleucine  leuleu  transport via ABC system  periplasm | ATP [cytosol] + H2O [cytosol] + Leucylleucine [periplasm] -> ADP [cytosol] + H+ [cytosol] + Leucylleucine [cytosol] + Phosphate [cytosol] | several | - | (NCJNGA_01165 and NCJNGA_01212 and NCJNGA_01213 and NCJNGA_01704 and NCJNGA_01705) or (NCJNGA_01212 and NCJNGA_01213 and NCJNGA_01704 and NCJNGA_01705 and NCJNGA_01926) or (NCJNGA_01212 and NCJNGA_01213 and NCJNGA_01704 and NCJNGA_01705 and NCJNGA_03230) | -
PACALtabcpp: Phenylacetaldehyde transport via ABC system  periplasm | ATP [cytosol] + H2O [cytosol] + Phenylacetaldehyde [periplasm] -> ADP [cytosol] + H+ [cytosol] + Phenylacetaldehyde [cytosol] + Phosphate [cytosol] | several | - | NCJNGA_03209 | -
PEAtabcpp: Phenyl ethylamine transport via ABC system  periplasm | ATP [cytosol] + H2O [cytosol] + Phenethylamine [periplasm] -> ADP [cytosol] + H+ [cytosol] + Phenethylamine [cytosol] + Phosphate [cytosol] | several | - | NCJNGA_03209 | -
SHEME2abcpp: Siroheme transport via ABC system  periplasm to cytosol | ATP [cytosol] + H2O [cytosol] + Siroheme [periplasm] -> ADP [cytosol] + H+ [cytosol] + Phosphate [cytosol] + Siroheme [cytosol] | several | - | NCJNGA_01099 and NCJNGA_04874 and NCJNGA_04875 | -
UREAabcpp: Urea transport via ABC system (periplasm) | ATP [cytosol] + H2O [cytosol] + Urea [periplasm] -> ADP [cytosol] + H+ [cytosol] + Phosphate [cytosol] + Urea [cytosol] | several | - | (NCJNGA_00742 and NCJNGA_02737 and NCJNGA_04410) or (NCJNGA_04649 and NCJNGA_04650 and NCJNGA_04651 and NCJNGA_04652 and NCJNGA_04653) | -
pentso3abcpp: Pentanesulfonate transport via ABC system  periplasm | ATP [cytosol] + H2O [cytosol] + Pentanesulfonate [periplasm] -> ADP [cytosol] + H+ [cytosol] + Pentanesulfonate [cytosol] + Phosphate [cytosol] | several | - | (NCJNGA_00519 and NCJNGA_00520 and NCJNGA_00523) or (NCJNGA_02797 and NCJNGA_02798 and NCJNGA_02799) | -